Riboflavin metabolism - Burkholderia humptydooensis 2002721687
KEGG pathway bul00740
Organism: Burkholderia humptydooensis 2002721687 (Prokaryotes > Bacteria > Betaproteobacteria > Burkholderia)
Projected from a reference pathway through KEGG orthologs, so not all of it need apply to this organism.
Class: Metabolism > Metabolism of cofactors and vitamins

Riboflavin biosynthesis, plants and bacteria, GTP => riboflavin/FMN/FAD (module M00125, partly present)
(1) GTP => 2,5-Diamino-6-(5-phospho-D-ribosylamino)pyrimidin-4(3H)-one. GTP + 4 H2O <=> Formate + 2,5-Diamino-6-(5-phospho-D-ribosylamino)pyrimidin-4(3H)-one + 2 Orthophosphate (R00425, EC 3.5.4.25). Catalysed by GTP cyclohydrolase II: ribA (BW21_5390), BW21_5635; 3,4-dihydroxy 2-butanone 4-phosphate synthase / GTP cyclohydrolase II: ribB (BW21_1092).
(2) 2,5-Diamino-6-(5-phospho-D-ribosylamino)pyrimidin-4(3H)-one => 5-Amino-6-(5'-phosphoribosylamino)uracil. 2,5-Diamino-6-(5-phospho-D-ribosylamino)pyrimidin-4(3H)-one + H2O <=> 5-Amino-6-(5'-phosphoribosylamino)uracil + Ammonia (R03459, EC 3.5.4.26). Catalysed by diaminohydroxyphosphoribosylaminopyrimidine deaminase / 5-amino-6-(5-phosphoribosylamino)uracil reductase: ribD (BW21_1094), ribD (BW21_5639).
(3) 5-Amino-6-(5'-phosphoribosylamino)uracil => 5-Amino-6-(5'-phospho-D-ribitylamino)uracil. 5-Amino-6-(5'-phospho-D-ribitylamino)uracil + NADP+ <=> 5-Amino-6-(5'-phosphoribosylamino)uracil + NADPH + H+ (R03458, EC 1.1.1.193). Catalysed by diaminohydroxyphosphoribosylaminopyrimidine deaminase / 5-amino-6-(5-phosphoribosylamino)uracil reductase: ribD.
(4) 5-Amino-6-(5'-phospho-D-ribitylamino)uracil => 5-Amino-6-(1-D-ribitylamino)uracil. Reaction R07280. No gene is listed for this step.
(5) New starting compound: D-Ribulose 5-phosphate => L-3,4-Dihydroxybutan-2-one 4-phosphate. D-Ribulose 5-phosphate <=> L-3,4-Dihydroxybutan-2-one 4-phosphate + Formate (R07281, EC 4.1.99.12). Catalysed by 3,4-dihydroxy 2-butanone 4-phosphate synthase: ribB (BW21_3258); 3,4-dihydroxy 2-butanone 4-phosphate synthase / GTP cyclohydrolase II: ribB.
(6) 5-Amino-6-(1-D-ribitylamino)uracil + L-3,4-Dihydroxybutan-2-one 4-phosphate => 6,7-Dimethyl-8-(D-ribityl)lumazine. 5-Amino-6-(1-D-ribitylamino)uracil + L-3,4-Dihydroxybutan-2-one 4-phosphate <=> 6,7-Dimethyl-8-(D-ribityl)lumazine + 2 H2O + Orthophosphate (R04457, EC 2.5.1.78). Catalysed by 6,7-dimethyl-8-ribityllumazine synthase: ribH (BW21_1091).
(7) 6,7-Dimethyl-8-(D-ribityl)lumazine => Riboflavin. 2 6,7-Dimethyl-8-(D-ribityl)lumazine <=> Riboflavin + 5-Amino-6-(1-D-ribitylamino)uracil (R00066, EC 2.5.1.9). Catalysed by riboflavin synthase: ribE (BW21_1093).
(8) Riboflavin => FMN. ATP + Riboflavin <=> ADP + FMN (R00549, EC 2.7.1.26). Catalysed by riboflavin kinase / FMN adenylyltransferase: ribF (BW21_3051).
(9) FMN => FAD. ATP + FMN <=> Diphosphate + FAD (R00161, EC 2.7.7.2). Catalysed by riboflavin kinase / FMN adenylyltransferase: ribF.

Further reactions
  Reduced FMN => Dimethylbenzimidazole. Reduced FMN + Oxygen <=> Dimethylbenzimidazole + D-Erythrose 4-phosphate + H2O (R09083, EC 1.13.11.79). Catalysed by 5,6-dimethylbenzimidazole synthase: bluB (BW21_964).
  Dimethylallyl phosphate + Reduced FMN => Prenylated FMNH2. Dimethylallyl phosphate + Reduced FMN <=> Prenylated FMNH2 + Orthophosphate (R11225, EC 2.5.1.129). Catalysed by flavin prenyltransferase: BW21_573.
  FMN => Reduced FMN. Reduced FMN + NADP+ <=> FMN + NADPH + H+ (R05706, EC 1.5.1.38). Catalysed by FMN reductase: BW21_5915.
  Dimethylallyl diphosphate => Dimethylallyl phosphate. Dimethylallyl diphosphate + H2O <=> Dimethylallyl phosphate + Orthophosphate (R12896, EC 3.6.1.-). Catalysed by ADP-ribose diphosphatase: BW21_2749.
  Prenol => Dimethylallyl phosphate. Prenol + ATP <=> Dimethylallyl phosphate + ADP (R12897, EC 2.7.1.-). Catalysed by hydroxyethylthiazole kinase: BW21_5649.
